One subsystem of SRR9220375.asm1 (Gibbons-Lab/2021_microbiome_course_data), a genome-scale metabolic model of an organism or community that the file does not name: 9 reactions and 5 genes.
The model file names no subsystems; reactions are grouped by the subsystem or pathway that their identifiers have in BiGG, VMH, KEGG or MetaCyc, so a group may be only a fragment of its pathway.

1. 4 hydroxyphenylacetate 3 monooxygenase nadh, EC 1.14.14.9
   4 Hydroxyphenylacetic acid C8H8O3 + H+ + NADH + O2 → 3-4-Dihydroxyphenylacetate + H2O + NAD+  (cytosol)
   Genes: k141_368_497

2. 3 4 dihydroxyphenylacetate 2 3 dioxygenase, EC 1.13.11.15
   3-4-Dihydroxyphenylacetate + O2 → 2-Hydroxy-5-carboxymethylmuconate-Semialdehyde + H+  (cytosol)

3. 4 carboxy 2 hydroxymuconate 6 semialdehyde dehydrogenase, EC 1.1.1.312, 1.2.1.60
   2-Hydroxy-5-carboxymethylmuconate-Semialdehyde + H2O + NAD+ → 5-Carboxymethyl-2-hydroxymuconate + 2 H+ + NADH  (cytosol)
   Genes: k141_695_316

4. 5 carboxymethyl 2 hydroxymuconate delta isomerase, EC 5.3.3.10
   5-Carboxymethyl-2-hydroxymuconate → 5-Carboxy-2-oxohept-3-enedioate  (cytosol)

5. 5 carboxy 2 oxohept 3 enedioate decarboxylation
   5-Carboxy-2-oxohept-3-enedioate + H+ → 2-Hydroxyhepta-2-4-dienedioate + CO2  (cytosol)
   Genes: k141_368_291

6. 2hh24dd hydratase
   2-Hydroxyhepta-2-4-dienedioate + H2O → 4-Hydroxy-2-ketopimelate  (cytosol)
   Genes: k141_1320_143

7. 4h2kpi Lyase, EC 4.1.2.52
   4-Hydroxy-2-ketopimelate → Pyruvate + Succinic semialdehyde  (cytosol)
   Genes: k141_550_13

8. 4 hydroxyphenylacetate 3 monooxygenase nadh, EC 1.14.14.9
   4-Hydroxyphenylacetate + H+ + NADH + O2 → 3-4-Dihydroxyphenylacetate + H2O + NAD+  (cytosol)
   Genes: k141_368_497

9. 3 4 dihydroxyphenylacetate 2 3 dioxygenase, EC 1.13.11.15
   3-4-Dihydroxyphenylacetate + O2 → 2-Hydroxy-5-carboxymethylmuconate-Semialdehyde + H+  (cytosol)

Genes: k141_1320_143, k141_550_13, k141_368_497, k141_695_316, k141_368_291

Subsystem: 4 hydroxyphenylacetate catabolism